Path2Models BMID000000140976: Tyrosine metabolism
Organism: Mesorhizobium ciceri bv. biserrulae (strain HAMBI 2942 / LMG 23838 / WSM1271)
38 reactions and 48 genes.
The model assigns no subsystems; reactions are grouped by the KEGG pathway of their KEGG reaction, so a group may be only a fragment of its pathway. Arrows are two-way because the pipeline did not curate directions.

1. Succinate-semialdehyde:NADP+ oxidoreductase, EC 1.2.1.16, 1.2.1.79
   2 H(+) + succinate(2-) + NADPH <=> 4-oxobutanoate + H2O + NADP(+)  (intracellular)
   Genes: Mesci_3425 or Mesci_5386 or Mesci_5665 or Mesci_5685 or MetaCyc_GHQ5_3465_MONOMER or MetaCyc_GHQ5_5727_MONOMER

2. 5-carboxymethyl-2-hydroxymuconic-semialdehyde:NADP+ oxidoreductase, EC 1.1.1.312, 1.2.1.45
   H(+) + H(+) + (3E)-5-oxopent-3-ene-1,2,5-tricarboxylate + NADPH <=> 5-Carboxymethyl-2-hydroxymuconic semialdehyde + H2O + NADP(+)  (intracellular)
   Genes: Mesci_0678

3. 5-carboxymethyl-2-hydroxymuconic-semialdehyde:NAD+ oxidoreductase, EC 1.1.1.312, 1.2.1.45, 1.2.1.60
   2 H(+) + NADH(2-) + (3E)-5-oxopent-3-ene-1,2,5-tricarboxylate <=> 5-Carboxymethyl-2-hydroxymuconic semialdehyde + H2O + NAD(+)  (intracellular)
   Genes: Mesci_0678 or MetaCyc_GHQ5_683_MONOMER

4. 3,4-Dihydroxyphenylacetate:oxygen 2,3-oxidoreductase (decyclizing), EC 1.13.11.15
   H(+) + 5-Carboxymethyl-2-hydroxymuconic semialdehyde <=> dioxygen + (3,4-dihydroxyphenyl)acetate  (intracellular)

5. 4-hydroxyphenylacetate,NADH:oxygen oxidoreductase (3-hydroxylating), EC 1.14.14.9
   H2O + (3,4-dihydroxyphenyl)acetate + NAD(+) <=> H(+) + NADH(2-) + dioxygen + 4-hydroxyphenylacetate  (intracellular)
   Genes: Mesci_0674

6. Succinate-semialdehyde:NAD+ oxidoreductase, EC 1.2.1.16, 1.2.1.24
   2 H(+) + NADH(2-) + succinate(2-) <=> 4-oxobutanoate + H2O + NAD(+)  (intracellular)
   Genes: Mesci_3425 or Mesci_5386 or Mesci_5665 or Mesci_5685

7. 3,4-dihydroxyphenylethyleneglycol:NAD+ oxidoreductase, EC 1.1.1.1
   3,4-dihydroxyphenylethyleneglycol + NAD(+) <=> H(+) + NADH(2-) + 3,4-dihydroxymandelaldehyde  (intracellular)
   Genes: Mesci_2060 or Mesci_3451 or Mesci_4169 or MetaCyc_GHQ5_6003_MONOMER

8. 4-[(1R)-2-Amino-1-hydroxyethyl]-1,2-benzenediol:oxygen oxidoreductase(deaminating)(flavin-containing), EC 1.4.3.4
   H(+) + H2O + dioxygen + noradrenaline <=> H(+) + NH4(+) + 3,4-dihydroxymandelaldehyde + hydrogen peroxide  (intracellular)
   Genes: Mesci_0946 or Mesci_1447

9. 4-[(1R)-1-Hydroxy-2-(methylamino)ethyl]-1,2-benzenediol:oxygen oxidoreductase(deaminating)(flavin-containing), EC 1.4.3.4
   H2O + R-adrenaline + dioxygen <=> 3,4-dihydroxymandelaldehyde + hydrogen peroxide + methylammonium  (intracellular)
   Genes: Mesci_0946 or Mesci_1447

10. L-Metanephrine:oxygen oxidoreductase (deaminating) (flavin-containing), EC 1.4.3.4
   H(+) + H2O + dioxygen + Metanephrine <=> H(+) + 3-methoxy-4-hydroxyphenylglycolaldehyde + hydrogen peroxide + methylammonium  (intracellular)
   Genes: Mesci_0946 or Mesci_1447

11. L-Normetanephrine:oxygen oxidoreductase (deaminating) (copper-containing), EC 1.4.3.4
   H2O + dioxygen + L-Normetanephrine <=> NH4(+) + 3-methoxy-4-hydroxyphenylglycolaldehyde + hydrogen peroxide  (intracellular)
   Genes: Mesci_0946 or Mesci_1447

12. 4-(2-Aminoethyl)-1,2-benzenediol:oxygen oxidoreductase(deaminating)(flavin-containing), EC 1.4.3.21, 1.4.3.4, 1.4.3.6, 1.4.9.2
   H2O + dopamine + dioxygen <=> 3,4-dihydroxyphenylacetaldehyde + NH4(+) + hydrogen peroxide  (intracellular)
   Genes: Mesci_0946 or Mesci_1447

13. 3-Methoxytyramine:oxygen oxidoreductase (deaminating) (copper-containing), EC 1.4.3.4
   H2O + 3-methoxytyramine + dioxygen <=> NH4(+) + hydrogen peroxide + (4-hydroxy-3-methoxyphenyl)acetaldehyde  (intracellular)
   Genes: Mesci_0946 or Mesci_1447

14. Tyramine:oxygen oxidoreductase(deaminating)(flavin-containing), EC 1.4.3.21, 1.4.3.22, 1.4.3.4, 1.4.3.6, 1.4.9.2
   H2O + dioxygen + tyramine <=> NH4(+) + hydrogen peroxide + (4-hydroxyphenyl)acetaldehyde  (intracellular)
   Genes: Mesci_0946 or Mesci_1447

15. 4-Hydroxyphenylethanol:NAD+ oxidoreductase, EC 1.1.1.1, 1.1.1.90
   H(+) + NADH(2-) + (4-hydroxyphenyl)acetaldehyde <=> 2-(4-hydroxyphenyl)ethanol + NAD(+)  (intracellular)
   Genes: MetaCyc_GHQ5_6003_MONOMER

16. 3-Hydroxyphenylacetate,NADH:oxygen oxidoreductase (3-hydroxylating), EC 1.14.14.9
   H2O + (3,4-dihydroxyphenyl)acetate + NAD(+) <=> H(+) + NADH(2-) + 3-hydroxyphenylacetate + dioxygen  (intracellular)
   Genes: Mesci_0674

17. 4-Hydroxyphenylpyruvate:oxygen oxidoreductase (hydroxylating,decarboxylating), EC 1.13.11.27
   CO(2) + homogentisate <=> 3-(4-hydroxyphenyl)pyruvate + dioxygen  (intracellular)
   Genes: Mesci_4543 or MetaCyc_GHQ5_4600_MONOMER

18. L-tyrosine:2-oxoglutarate aminotransferase, EC 2.6.1.1, 2.6.1.5, 2.6.1.57, 2.6.1.9
   2-oxoglutarate + L-tyrosine zwitterion <=> 3-(4-hydroxyphenyl)pyruvate + L-glutamate  (intracellular)
   Genes: Mesci_2249 or Mesci_6223 or Mesci_1537 or Mesci_2597 or Mesci_2661 or Mesci_4841 or Mesci_3715

19. L-Tyrosine:oxygen oxidoreductase (deaminating), EC 1.4.3.2
   H(+) + H2O + dioxygen + L-tyrosine zwitterion <=> H(+) + NH4(+) + 3-(4-hydroxyphenyl)pyruvate + hydrogen peroxide  (intracellular)
   Genes: Mesci_1537 or Mesci_2249 or Mesci_2597 or Mesci_2661 or Mesci_3715 or Mesci_4841 or Mesci_6223

20. L-tyrosine:pyruvate aminotransferase, EC 2.6.1.58
   pyruvate + L-tyrosine zwitterion <=> 3-(4-hydroxyphenyl)pyruvate + L-alanine zwitterion  (intracellular)
   Genes: Mesci_1537 or Mesci_2249 or Mesci_2597 or Mesci_2661 or Mesci_3715 or Mesci_4841 or Mesci_6223

21. Gentisate:oxygen 1,2-oxidoreductase (decyclizing), EC 1.13.11.4
   H(+) + 3-maleylpyruvate <=> dioxygen + 2,5-dihydroxybenzoate  (intracellular)
   Genes: Mesci_2017

22. Homogentisate:oxygen 1,2-oxidoreductase (decyclizing), EC 1.13.11.5
   H(+) + 4-maleylacetoacetate <=> homogentisate + dioxygen  (intracellular)
   Genes: Mesci_4549 or MetaCyc_GHQ5_4606_MONOMER

23. 3,4-dihydroxy-L-phenylalanine:oxygen oxidoreductase, EC 1.10.3.-, 1.10.3.1, 1.14.18.1
   2 L-dopa zwitterion + dioxygen <=> 2 L-dopaquinone zwitterion + 2 H2O  (intracellular)
   Genes: MetaCyc_GHQ5_2588_MONOMER

24. R03672
   L-Dopachrome + L-dopa zwitterion <=> L-dopaquinone zwitterion + leucodopachrome  (intracellular)

25. R02962
   H(+) + leucodopachrome <=> L-dopaquinone zwitterion  (intracellular)

26. 1,2-Benzenediol:oxygen oxidoreductase, EC 1.10.3.1, 1.14.18.1
   dioxygen + 2 L-tyrosine zwitterion <=> 2 L-dopa zwitterion  (intracellular)
   Genes: MetaCyc_GHQ5_2588_MONOMER

27. 3,4-Dihydroxy-L-phenylalanine carboxy-lyase, EC 4.1.1.25, 4.1.1.28
   H(+) + L-dopa zwitterion <=> CO(2) + dopamine  (intracellular)
   Genes: Mesci_4037

28. L-tyrosine carboxy-lyase (tyramine-forming), EC 4.1.1.25, 4.1.1.28
   H(+) + L-tyrosine zwitterion <=> CO(2) + tyramine  (intracellular)
   Genes: Mesci_4037

29. R03674, EC 1.14.18.1
   H(+) + L-Dopachrome <=> CO(2) + 5,6-dihydroxyindole  (intracellular)

30. 4-hydroxy-2-oxo-heptandioate succinate semialdehyde-lyase (pyruvate-forming), EC 4.1.2.-, 4.1.2.n4
   4-oxobutanoate + pyruvate <=> 4-hydroxy-2-ketopimelate  (intracellular)
   Genes: Mesci_0112 or Mesci_2590 or Mesci_4352 or MetaCyc_GHQ5_2622_MONOMER

31. R04895, EC 4.2.1.-
   2-oxohept-3-enedioate + H2O <=> 4-hydroxy-2-ketopimelate  (intracellular)
   Genes: Mesci_0681 or MetaCyc_GHQ5_686_MONOMER

32. R04131, EC 4.2.1.-
   H2O + 2-Oxohept-3-enedioate <=> 4-hydroxy-2-ketopimelate  (intracellular)
   Genes: Mesci_0681

33. 3-Maleylpyruvate cis-trans-isomerase, EC 5.2.1.2, 5.2.1.4
   3-maleylpyruvate <=> 3-fumarylpyruvate  (intracellular)
   Genes: Mesci_3453

34. 3-fumarylpyruvate fumarylhydrolase, EC 3.7.1.-, 3.7.1.20, 3.7.1.5
   H2O + 3-fumarylpyruvate <=> H(+) + pyruvate + fumarate(2-)  (intracellular)
   Genes: Mesci_3454

35. 4-fumarylacetoacetate fumarylhydrolase, EC 3.7.1.2
   H2O + 4-fumarylacetoacetate(2-) <=> H(+) + acetoacetate + fumarate(2-)  (intracellular)
   Genes: Mesci_4547 or MetaCyc_GHQ5_685_MONOMER or MetaCyc_GHQ5_3494_MONOMER or MetaCyc_GHQ5_4604_MONOMER or MetaCyc_GHQ5_4943_MONOMER or MetaCyc_GHQ5_5176_MONOMER or MetaCyc_GHQ5_5283_MONOMER or MetaCyc_GHQ5_6042_MONOMER

36. 5-Carboxymethyl-2-hydroxymuconate delta2,delta4-2-oxo,delta3-isomerase, EC 5.3.3.10
   (3E)-5-oxopent-3-ene-1,2,5-tricarboxylate <=> 5-Carboxy-2-oxohept-3-enedioate  (intracellular)
   Genes: Mesci_0677

37. R03943, EC 2.1.1.-
   H(+) + S-adenosyl-L-homocysteine + Hordenine <=> S-adenosyl-L-methionine + N-methyltyraminium  (intracellular)
   Genes: Mesci_2073

38. 4-Maleylacetoacetate cis-trans-isomerase, EC 5.2.1.2
   4-maleylacetoacetate <=> 4-fumarylacetoacetate(2-)  (intracellular)
   Genes: MetaCyc_GHQ5_3493_MONOMER

Genes: Mesci_4543, MetaCyc_GHQ5_4600_MONOMER, Mesci_3425, Mesci_5386, Mesci_5665, Mesci_5685, MetaCyc_GHQ5_3465_MONOMER, MetaCyc_GHQ5_5727_MONOMER, Mesci_0946, Mesci_1447, Mesci_2060, Mesci_3451, Mesci_4169, MetaCyc_GHQ5_6003_MONOMER, Mesci_4037, Mesci_3453, Mesci_2017, Mesci_4549, MetaCyc_GHQ5_4606_MONOMER, Mesci_0674, Mesci_2249, Mesci_6223, Mesci_1537, Mesci_2597, Mesci_2661, Mesci_4841, Mesci_3715, Mesci_0677, Mesci_0681, MetaCyc_GHQ5_686_MONOMER, Mesci_0112, Mesci_2590, Mesci_4352, MetaCyc_GHQ5_2622_MONOMER, Mesci_0678, MetaCyc_GHQ5_683_MONOMER, Mesci_2073, Mesci_4547, MetaCyc_GHQ5_685_MONOMER, MetaCyc_GHQ5_3494_MONOMER, MetaCyc_GHQ5_4604_MONOMER, MetaCyc_GHQ5_4943_MONOMER, MetaCyc_GHQ5_5176_MONOMER, MetaCyc_GHQ5_5283_MONOMER, MetaCyc_GHQ5_6042_MONOMER, Mesci_3454, MetaCyc_GHQ5_3493_MONOMER, MetaCyc_GHQ5_2588_MONOMER